Propanoate metabolism - Bifidobacterium longum subsp. longum JDM301
KEGG pathway bll00640
Organism: Bifidobacterium longum subsp. longum JDM301 (Prokaryotes > Bacteria > Actinomycetota > Bifidobacterium)
Derived from the reference map by orthology, which does not show that the pathway is active here.
Class: Metabolism > Carbohydrate metabolism

[Reactions]
Propanoyl-CoA => (S)-Methylmalonyl-CoA. ATP + Propanoyl-CoA + HCO3- <=> ADP + Orthophosphate + (S)-Methylmalonyl-CoA (R01859, EC 6.4.1.3). Catalysed by propionyl-CoA carboxylase beta subunit: BLJ_1808; acetyl-CoA/propionyl-CoA/long-chain acyl-CoA carboxylase, biotin carboxylase, biotin carboxyl carrier protein: BLJ_1809.
(Z)-But-2-ene-1,2,3-tricarboxylate <=> (2S,3R)-3-Hydroxybutane-1,2,3-tricarboxylate. (2S,3R)-3-Hydroxybutane-1,2,3-tricarboxylate <=> (Z)-But-2-ene-1,2,3-tricarboxylate + H2O (R04425, EC 4.2.1.99). Catalysed by aconitate hydratase A / 2-methylisocitrate dehydratase: BLJ_1203.
Propanoyl phosphate <=> Propanoyl-CoA. Propanoyl-CoA + Orthophosphate <=> Propanoyl phosphate + CoA (R00921, EC 2.3.1.8). Catalysed by phosphate acetyltransferase: BLJ_0756.
2-Oxobutanoate <=> Propanoyl-CoA. 2-Oxobutanoate + CoA <=> Propanoyl-CoA + Formate (R06987, EC 2.3.1.54). Catalysed by formate C-acetyltransferase: BLJ_0779.
Enzyme N6-(dihydrolipoyl)lysine => Enzyme N6-(lipoyl)lysine. Enzyme N6-(dihydrolipoyl)lysine + NAD+ <=> Enzyme N6-(lipoyl)lysine + NADH + H+ (R07618, EC 1.8.1.4). Catalysed by dihydrolipoyl dehydrogenase: BLJ_0626.
Propanoate <=> Propanoyl phosphate. ATP + Propanoate <=> ADP + Propanoyl phosphate (R01353, EC 2.7.2.1). Catalysed by acetate kinase: BLJ_0755.
Acetyl-CoA => Malonyl-CoA. ATP + Acetyl-CoA + HCO3- <=> ADP + Orthophosphate + Malonyl-CoA (R00742, EC 6.4.1.2). Catalysed by acetyl-CoA/propionyl-CoA/long-chain acyl-CoA carboxylase, biotin carboxylase, biotin carboxyl carrier protein: BLJ_1809.
Succinate <=> Succinyl-CoA. ATP + Succinate + CoA <=> ADP + Orthophosphate + Succinyl-CoA (R00405, EC 6.2.1.5). Catalysed by succinyl-CoA synthetase alpha subunit: BLJ_1039; succinyl-CoA synthetase beta subunit: BLJ_1040.
2-Hydroxybutanoic acid <=> 2-Oxobutanoate. 2-Hydroxybutanoic acid + NAD+ <=> 2-Oxobutanoate + NADH + H+ (R01000, EC 1.1.1.27). Catalysed by L-lactate dehydrogenase: BLJ_1065, BLJ_1311.
Propane-1,2-diol <=> (S)-Lactaldehyde. Propane-1,2-diol + NAD+ <=> (S)-Lactaldehyde + NADH + H+ (R02257, EC 1.1.1.77). Catalysed by lactaldehyde reductase: BLJ_1640.
